One subsystem of AGORA2 Salmonella enterica subsp enterica serovar Newport str CVM 19470, a genome-scale metabolic model of Salmonella enterica subsp enterica serovar Newport str CVM 19470, version 2.01: 3 reactions and 7 genes.

1. Superoxide Dismutase, EC 1.15.1.1
   2 H+ + 2 superoxide -> Hydrogen peroxide + O2  (cytosol)
   Genes: SEEN470_RS45920 or SEEN470_RS46315 or SEEN470_RS46360
   KEGG R00275; MetaNetX MNXR104498

2. hydrogen peroxide reductase (thioredoxin), EC 1.11.1.7
   Hydrogen peroxide + Reduced thioredoxin -> 2 H2O + Oxidized thioredoxin  (cytosol)
   Genes: SEEN470_RS36065
   MetaNetX MNXR84323

3. Hydrogen-Peroxide:Hydrogen-Peroxide Oxidoreductase Ec:1.11.1.6
   2 Hydrogen peroxide -> 2 H2O + O2  (cytosol)
   Genes: (SEEN470_RS32515 or WP_000019102.1 or SEEN470_RS45665) or (SEEN470_RS45665 or WP_000019102.1 or SEEN470_RS32515)
   MetaNetX MNXR1045

Subsystem: ROS detoxification